iBsu1147 (felipeg210303/GEMcompare): Aminosugar metabolism
Organism: Bacillus subtilis subsp. subtilis str. 168
4 reactions and 4 genes.
The model file names no subsystems; reactions are grouped by the subsystem or pathway that their identifiers have in BiGG, VMH, KEGG or MetaCyc, so a group may be only a fragment of its pathway.

1. UDP-N-acetylglucosamine 2-epimerase (EC 5.1.3.14)
   H2O + UDP-N-acetyl-D-glucosamine <-> N-Acetyl-D-mannosamine + UDP  (cytosol)
   Genes: mnaA [BSU35660]

2. N-acetylglucosamine 2-epimerase, EC 5.1.3.8
   N-Acetyl-D-glucosamine <-> N-Acetyl-D-mannosamine  (cytosol)

3. UDP-glucose 4-epimerase (EC 5.1.3.2);UDP-glucuronate 5'-epimerase (EC 5.1.3.12)(BSU30870)
   UDP-N-acetyl-D-glucosamine <-> UDP-N-acetyl-D-galactosamine  (cytosol)
   Genes: galE [BSU38860] or ytcB [BSU30870]

4. N-Acetylneuraminate cytidylyltransferase (EC 2.7.7.43)
   N-Acetylneuraminate + CTP -> CMP-N-acetylneuraminate + Pyrophosphate  (cytosol)
   Genes: spsG [BSU37850]